A KEGG organism pathway
Organism: Streptomyces sp. fd1-xmd (Prokaryotes > Bacteria > Actinomycetota > Streptomyces)
Genes are placed on KEGG's reference pathway by orthology. The organism may not use every step.
Only part of this genome's gene assignments is listed here.

Reactions
- Phosphoenolpyruvate => Oxaloacetate. Orthophosphate + Oxaloacetate <=> H2O + Phosphoenolpyruvate + CO2 (R00345, EC 4.1.1.31). Catalysed by phosphoenolpyruvate carboxylase: B1K54_15250.
- 5-Amino-6-(1-D-ribitylamino)uracil => 5-Amino-5-(4-hydroxybenzyl)-6-(D-ribitylimino)-5,6-dihydrouracil. 5-Amino-6-(1-D-ribitylamino)uracil + L-Tyrosine + S-Adenosyl-L-methionine <=> 5-Amino-5-(4-hydroxybenzyl)-6-(D-ribitylimino)-5,6-dihydrouracil + Iminoglycine + L-Methionine + 5'-Deoxyadenosine (R12161, EC 2.5.1.147). Catalysed by FO synthase: fbiC (B1K54_15865).
- 5-Amino-5-(4-hydroxybenzyl)-6-(D-ribitylimino)-5,6-dihydrouracil => 7,8-Didemethyl-8-hydroxy-5-deazariboflavin. 5-Amino-5-(4-hydroxybenzyl)-6-(D-ribitylimino)-5,6-dihydrouracil + S-Adenosyl-L-methionine <=> 7,8-Didemethyl-8-hydroxy-5-deazariboflavin + Ammonia + L-Methionine + 5'-Deoxyadenosine (R12162, EC 4.3.1.32). Catalysed by FO synthase: fbiC.
- (2S)-Lactyl-2-diphospho-5'-guanosine + 7,8-Didemethyl-8-hydroxy-5-deazariboflavin => Coenzyme F420-0. 7,8-Didemethyl-8-hydroxy-5-deazariboflavin + (2S)-Lactyl-2-diphospho-5'-guanosine <=> Coenzyme F420-0 + GMP (R09398, EC 2.7.8.28). Catalysed by LPPG:FO 2-phospho-L-lactate transferase: B1K54_14845.
- D-Fructose 6-phosphate => D-Fructose 1,6-bisphosphate. ATP + D-Fructose 6-phosphate <=> ADP + D-Fructose 1,6-bisphosphate (R00756, EC 2.7.1.11). Catalysed by ATP-dependent phosphofructokinase / diphosphate-dependent phosphofructokinase: B1K54_06435.
- Enolpyruvoyl-2-diphospho-5'-guanosine + 7,8-Didemethyl-8-hydroxy-5-deazariboflavin => Dehydro coenzyme F420-0. Enolpyruvoyl-2-diphospho-5'-guanosine + 7,8-Didemethyl-8-hydroxy-5-deazariboflavin <=> GMP + Dehydro coenzyme F420-0 (R12648, EC 2.7.8.28). Catalysed by LPPG:FO 2-phospho-L-lactate transferase: B1K54_14845.

Name of this pathway: Methane metabolism - Streptomyces sp. fd1-xmd
KEGG pathway stfd00680
Class: Metabolism > Energy metabolism
